One subsystem of SRR9206206.asm1 (Gibbons-Lab/2021_microbiome_course_data), a genome-scale metabolic model of an organism or community that the file does not name: 6 reactions and 6 genes.
The model file names no subsystems; reactions are grouped by the subsystem or pathway that their identifiers have in BiGG, VMH, KEGG or MetaCyc, so a group may be only a fragment of its pathway.

reaction | equation | compartment | EC | gene rule | PMID
Se-Adenosylselenohomocysteine hydrolase | H2O + Se-Adenosylselenohomocysteine → Adenosine + Selenohomocysteine | cytosol | 3.3.1.1 | k141_1635_56 | -
Se-Adenosylselenohomocysteine hydrolase | H2O + Se-Adenosylselenohomocysteine ⇌ Adenosine + Selenohomocysteine | cytosol | 3.3.1.1 | k141_1635_56 | -
Selenate adenylyltransferase | ATP + H+ + Selenate → Adenylylselenate + Diphosphate | cytosol | 2.7.7.4 | k141_752_15 or (k141_752_16 and k141_752_17) | -
Adenylyl-selenate kinase | Adenylylselenate + ATP → 3'-Phosphoadenylylselenate + ADP + H+ | cytosol | 2.7.1.25 | k141_752_15 or (k141_752_16 and k141_752_17) | -
O3-Acetyl-L-serine acetate-lyase (adding hydrogen sulfide), cytosol | O-Acetyl-L-serine + Selenide → Acetate + Selenocysteine | cytosol | 2.5.1.47 | k141_338_6 | -
Selenocysteine lyase (nadph) | NADPH + Selenocysteine → L-Alanine + NADP+ + Selenide | cytosol | - | k141_918_9 | -

Genes: k141_338_6, k141_752_15, k141_752_16, k141_752_17, k141_1635_56, k141_918_9

Subsystem: Selenoamino acid metabolism